Thiamine metabolism in Midichloria mitochondrii (strain IricVA)
Subsystem of Path2Models BMID000000141706, a genome-scale metabolic model of Midichloria mitochondrii (strain IricVA). It holds 3 reactions and 4 genes.
The model assigns no subsystems; reactions are grouped by the KEGG pathway of their KEGG reaction, so a group may be only a fragment of its pathway. Arrows are two-way because the pipeline did not curate directions.

1. L-cysteine:[ThiI] sulfurtransferase, EC 2.8.1.7
   L-cysteine zwitterion + [Enzyme]-cysteine <-> L-alanine zwitterion + [Enzyme]-S-sulfanylcysteine  (intracellular)
   Genes: midi_00282 or midi_00283

2. 1-Deoxy-D-xylulose-5-phosphate pyruvate-lyase (carboxylating), EC 2.2.1.7
   H(+) + pyruvate + D-glyceraldehyde 3-phosphate <-> CO(2) + 1-deoxy-D-xylulose 5-phosphate(2-)  (intracellular)
   Genes: midi_00719 or MetaCyc_GI3H_719_MONOMER

3. 2-(2-carboxy-4-methylthiazol-5-yl)ethyl phosphate isomerase, EC 5.3.99.10
   2-(2-carboxy-4-methylthiazol-5-yl)ethyl phosphate <-> (R,Z)- 2-(2-carboxy-4-methylthiazol-5(2H)-ylidene)ethyl phosphate  (intracellular)

Genes: midi_00282, midi_00283, midi_00719, MetaCyc_GI3H_719_MONOMER